Primary amine metabolism in Salmonella enterica subsp enterica serovar Newport str CVM 22425
Subsystem of AGORA2 Salmonella enterica subsp enterica serovar Newport str CVM 22425, a genome-scale metabolic model of Salmonella enterica subsp enterica serovar Newport str CVM 22425, version 2.01. It holds 3 reactions and 3 genes.

reaction | equation | compartment | EC | gene rule | PMID
Octopamine hydro-lyase (deaminating) | p-Hydroxyphenylethanolamine ⇌ (4-hydroxyphenyl)acetaldehyde + Ammonium | cytosol | - | SEEN425_RS11620 or WP_001530644.1 | -
NADH:trimethylamine-N-oxide oxidoreductase, irreversible | FAD + H2O + trimethylamine → FADH2 + H+ + Trimethylamine N-oxide | cytosol | - | SEEN425_RS19500 | -
NADH:trimethylamine-N-oxide oxidorductase, irreversible | 2 H+ + NADH + Trimethylamine N-oxide → H2O + NAD+ + trimethylamine | cytosol | - | SEEN425_RS19500 | -

Genes: SEEN425_RS19500, SEEN425_RS11620, WP_001530644.1